Pathway: Carbon metabolism - Flavobacterium psychrophilum JIP02/86
KEGG pathway fps01200
Organism: Flavobacterium psychrophilum JIP02/86 (Prokaryotes > Bacteria > Bacteroidota > Flavobacterium)
Genes are placed on KEGG's reference pathway by orthology. The organism may not use every step.
Class: Pathway map

Citrate cycle (TCA cycle, Krebs cycle) (module M00009, complete in this genome)
1. Acetyl-CoA + Oxaloacetate <=> Citrate. Citrate + CoA <=> Acetyl-CoA + H2O + Oxaloacetate (R00351, EC 2.3.3.1). Catalysed by citrate synthase: gltA (FP1308).
2. Citrate => Isocitrate. Citrate <=> cis-Aconitate + H2O (R01325, EC 4.2.1.3). Catalysed by aconitate hydratase: acnA (FP1164). Then: Isocitrate <=> cis-Aconitate + H2O (R01900, EC 4.2.1.3). Catalysed by aconitate hydratase: acnA. Alternatively: Citrate <=> Isocitrate (R01324, EC 4.2.1.3). Catalysed by aconitate hydratase: acnA.
3. Isocitrate => 2-Oxoglutarate. Isocitrate + NADP+ <=> Oxalosuccinate + NADPH + H+ (R01899, EC 1.1.1.42). Catalysed by isocitrate dehydrogenase: icd (FP1872). Then: Oxalosuccinate <=> 2-Oxoglutarate + CO2 (R00268, EC 1.1.1.42). Catalysed by isocitrate dehydrogenase: icd. Alternatively: Isocitrate + NADP+ <=> 2-Oxoglutarate + CO2 + NADPH + H+ (R00267, EC 1.1.1.42). Catalysed by isocitrate dehydrogenase: icd.
4. 2-Oxoglutarate + Enzyme N6-(lipoyl)lysine => [Dihydrolipoyllysine-residue succinyltransferase] S-succinyldihydrolipoyllysine. 2-Oxoglutarate + Thiamin diphosphate <=> 3-Carboxy-1-hydroxypropyl-ThPP + CO2 (R00621, EC 1.2.4.2). Catalysed by 2-oxoglutarate dehydrogenase E1 component: sucA (FP2408). Then: 3-Carboxy-1-hydroxypropyl-ThPP + Enzyme N6-(lipoyl)lysine <=> [Dihydrolipoyllysine-residue succinyltransferase] S-succinyldihydrolipoyllysine + Thiamin diphosphate (R03316, EC 1.2.4.2). Catalysed by 2-oxoglutarate dehydrogenase E1 component: sucA. Alternatively: 2-Oxoglutarate + Enzyme N6-(lipoyl)lysine <=> [Dihydrolipoyllysine-residue succinyltransferase] S-succinyldihydrolipoyllysine + CO2 (R01700, EC 1.2.4.2). Catalysed by 2-oxoglutarate dehydrogenase E1 component: sucA.
5. [Dihydrolipoyllysine-residue succinyltransferase] S-succinyldihydrolipoyllysine => Succinyl-CoA + Enzyme N6-(dihydrolipoyl)lysine. Succinyl-CoA + Enzyme N6-(dihydrolipoyl)lysine <=> CoA + [Dihydrolipoyllysine-residue succinyltransferase] S-succinyldihydrolipoyllysine (R02570, EC 2.3.1.61). Catalysed by 2-oxoglutarate dehydrogenase E2 component (dihydrolipoamide succinyltransferase): bfmBB (FP0590), sucB (FP2409).
6. Enzyme N6-(dihydrolipoyl)lysine => Enzyme N6-(lipoyl)lysine. Enzyme N6-(dihydrolipoyl)lysine + NAD+ <=> Enzyme N6-(lipoyl)lysine + NADH + H+ (R07618, EC 1.8.1.4). Catalysed by dihydrolipoyl dehydrogenase: lpdA2 (FP0706), lpdA1 (FP1735).
7. Succinyl-CoA <=> Succinate. ATP + Succinate + CoA <=> ADP + Orthophosphate + Succinyl-CoA (R00405, EC 6.2.1.5). Catalysed by succinyl-CoA synthetase alpha subunit: sucD (FP0972); succinyl-CoA synthetase beta subunit: sucC (FP0908).
8. Succinate <=> Fumarate. Quinone + Succinate <=> Hydroquinone + Fumarate (R02164, EC 1.3.5.1). Catalysed by succinate dehydrogenase flavoprotein subunit: sdhA (FP0093); succinate dehydrogenase iron-sulfur subunit: sdhB (FP0095); succinate dehydrogenase cytochrome b subunit: sdhC (FP0092).
9. Fumarate <=> (S)-Malate. (S)-Malate <=> Fumarate + H2O (R01082, EC 4.2.1.2). Catalysed by fumarate hydratase, class II: fumC (FP1606).
10. (S)-Malate => Oxaloacetate. (S)-Malate + NAD+ <=> Oxaloacetate + NADH + H+ (R00342, EC 1.1.1.37). Catalysed by malate dehydrogenase: mdh (FP0528). Alternatively: (S)-Malate + Quinone <=> Oxaloacetate + Hydroquinone (R00361, EC 1.1.5.4). Catalysed by malate dehydrogenase (quinone): mqo (FP1752).

Glycolysis, core module involving three-carbon compounds (module M00002, complete in this genome)
1. Glycerone phosphate <=> D-Glyceraldehyde 3-phosphate. D-Glyceraldehyde 3-phosphate <=> Glycerone phosphate (R01015, EC 5.3.1.1). Catalysed by triosephosphate isomerase (TIM): tpiA (FP1429).
2. D-Glyceraldehyde 3-phosphate <=> 3-Phospho-D-glyceroyl phosphate. D-Glyceraldehyde 3-phosphate + Orthophosphate + NAD+ <=> 3-Phospho-D-glyceroyl phosphate + NADH + H+ (R01061, EC 1.2.1.12). Catalysed by glyceraldehyde 3-phosphate dehydrogenase (phosphorylating): gapA2 (FP1217), gapA1 (FP1470), gapA3 (FP1613).
3. 3-Phospho-D-glyceroyl phosphate <=> 3-Phospho-D-glycerate. ATP + 3-Phospho-D-glycerate <=> ADP + 3-Phospho-D-glyceroyl phosphate (R01512, EC 2.7.2.3). Catalysed by phosphoglycerate kinase: pgk (FP0018).
4. 3-Phospho-D-glycerate <=> 2-Phospho-D-glycerate. 2-Phospho-D-glycerate <=> 3-Phospho-D-glycerate (R01518, EC 5.4.2.12). Catalysed by 2,3-bisphosphoglycerate-independent phosphoglycerate mutase: gpmI (FP2135).
5. 2-Phospho-D-glycerate <=> Phosphoenolpyruvate. 2-Phospho-D-glycerate <=> Phosphoenolpyruvate + H2O (R00658, EC 4.2.1.11). Catalysed by enolase 1/2/3: eno (FP1309).
6. Phosphoenolpyruvate => Pyruvate. ATP + Pyruvate <=> ADP + Phosphoenolpyruvate (R00200, EC 2.7.1.40). Catalysed by pyruvate kinase: pykA (FP0204).

Pentose phosphate pathway, non-oxidative phase, fructose-6P => ribose-5P (module M00007, complete in this genome)
1. D-Fructose 6-phosphate + D-Glyceraldehyde 3-phosphate <=> D-Erythrose 4-phosphate + D-Xylulose 5-phosphate (R01067, EC 2.2.1.1). Catalysed by transketolase: tktA (FP0682), tktC (FP0683).
2. D-Erythrose 4-phosphate + D-Fructose 6-phosphate <=> Sedoheptulose 7-phosphate + D-Glyceraldehyde 3-phosphate. Sedoheptulose 7-phosphate + D-Glyceraldehyde 3-phosphate <=> D-Erythrose 4-phosphate + D-Fructose 6-phosphate (R08575, EC 2.2.1.2). Catalysed by transaldolase: tal (FP1048).
3. Sedoheptulose 7-phosphate + D-Glyceraldehyde 3-phosphate <=> D-Ribose 5-phosphate + D-Xylulose 5-phosphate (R01641, EC 2.2.1.1). Catalysed by transketolase: tktA, tktC.
4. D-Xylulose 5-phosphate <=> D-Ribulose 5-phosphate. D-Ribulose 5-phosphate <=> D-Xylulose 5-phosphate (R01529, EC 5.1.3.1). Catalysed by ribulose-phosphate 3-epimerase: rpe (FP2049).
5. D-Ribulose 5-phosphate <=> D-Ribose 5-phosphate. D-Ribose 5-phosphate <=> D-Ribulose 5-phosphate (R01056, EC 5.3.1.6). Catalysed by ribose 5-phosphate isomerase B: rpiB (FP2488).

Glycine cleavage system (module M00621, complete in this genome)
1. Glycine + Lipoylprotein <=> [Protein]-S8-aminomethyldihydrolipoyllysine + CO2 (R03425, EC 1.4.4.2). Catalysed by glycine cleavage system P protein (glycine dehydrogenase): gcvP (FP1372).
2. [Protein]-S8-aminomethyldihydrolipoyllysine + Tetrahydrofolate <=> Dihydrolipoylprotein + 5,10-Methylenetetrahydrofolate + Ammonia (R04125, EC 2.1.2.10). Catalysed by glycine cleavage system T protein (aminomethyltransferase): gcvT (FP0836).
3. Dihydrolipoylprotein => Lipoylprotein. Dihydrolipoylprotein + NAD+ <=> Lipoylprotein + NADH + H+ (R03815, EC 1.8.1.4). Catalysed by dihydrolipoyl dehydrogenase: lpdA2, lpdA1.
4. From the substrate of step 2: Glycine + Tetrahydrofolate => Ammonia + 5,10-Methylenetetrahydrofolate. Glycine + Tetrahydrofolate + NAD+ <=> 5,10-Methylenetetrahydrofolate + Ammonia + CO2 + NADH + H+ (R01221, EC 1.4.1.27). Catalysed by glycine cleavage system P protein (glycine dehydrogenase): gcvP; dihydrolipoyl dehydrogenase: lpdA2, lpdA1; glycine cleavage system T protein (aminomethyltransferase): gcvT; glycine cleavage system H protein: gcvH (FP2120).

Reductive pentose phosphate cycle (Calvin cycle) (module M00165, partly present)
1. CO2 + D-Ribulose 1,5-bisphosphate => 3-Phospho-D-glycerate. Reaction R00024. No gene is listed for this step.
2. 3-Phospho-D-glycerate <=> 3-Phospho-D-glyceroyl phosphate. Reaction R01512 (pgk), as in step 3 of module M00002.
3. 3-Phospho-D-glyceroyl phosphate <=> D-Glyceraldehyde 3-phosphate. Reaction R01061 (gapA2, gapA1, gapA3), as in step 2 of module M00002.
4. D-Glyceraldehyde 3-phosphate <=> Glycerone phosphate. Reaction R01015 (tpiA), as in step 1 of module M00002.
5. D-Glyceraldehyde 3-phosphate + Glycerone phosphate <=> D-Fructose 1,6-bisphosphate. D-Fructose 1,6-bisphosphate <=> Glycerone phosphate + D-Glyceraldehyde 3-phosphate (R01068, EC 4.1.2.13). Catalysed by fructose-bisphosphate aldolase, class II: fbaA (FP0323).
6. D-Fructose 1,6-bisphosphate => D-Fructose 6-phosphate. D-Fructose 1,6-bisphosphate + H2O <=> D-Fructose 6-phosphate + Orthophosphate (R00762, EC 3.1.3.11). Catalysed by fructose-1,6-bisphosphatase I: fbp (FP0299).
7. D-Fructose 6-phosphate + D-Glyceraldehyde 3-phosphate <=> D-Erythrose 4-phosphate + D-Xylulose 5-phosphate. Reaction R01067 (tktA, tktC), as in step 1 of module M00007.
8. D-Erythrose 4-phosphate + Glycerone phosphate => Sedoheptulose 1,7-bisphosphate. Sedoheptulose 1,7-bisphosphate <=> Glycerone phosphate + D-Erythrose 4-phosphate (R01829, EC 4.1.2.13). Catalysed by fructose-bisphosphate aldolase, class II: fbaA.
9. From the product of step 7: D-Erythrose 4-phosphate + D-Fructose 6-phosphate <=> Sedoheptulose 7-phosphate + D-Glyceraldehyde 3-phosphate. Reaction R08575 (tal), as in step 2 of module M00007.
10. From the product of step 8: Sedoheptulose 1,7-bisphosphate => Sedoheptulose 7-phosphate. Reaction R01845. No gene is listed for this step.
11. Sedoheptulose 7-phosphate + D-Glyceraldehyde 3-phosphate <=> D-Ribose 5-phosphate + D-Xylulose 5-phosphate. Reaction R01641 (tktA, tktC), as in step 3 of module M00007.
12. D-Ribose 5-phosphate <=> D-Ribulose 5-phosphate. Reaction R01056 (rpiB), as in step 5 of module M00007.
13. From the product of step 11: D-Xylulose 5-phosphate <=> D-Ribulose 5-phosphate. Reaction R01529 (rpe), as in step 4 of module M00007.
14. D-Ribulose 5-phosphate => D-Ribulose 1,5-bisphosphate. Reaction R01523. No gene is listed for this step.

Glycolysis (Embden-Meyerhof pathway), glucose => pyruvate (module M00001, partly present)
1. alpha-D-Glucose => alpha-D-Glucose 6-phosphate. Reaction R01786 or R02189 or R09085. No gene is listed for this step.
2. alpha-D-Glucose 6-phosphate <=> D-Fructose 6-phosphate (R13199, EC 5.3.1.9). Catalysed by glucose-6-phosphate isomerase: pgi (FP0145).
3. D-Fructose 6-phosphate => D-Fructose 1,6-bisphosphate. ATP + D-Fructose 6-phosphate <=> ADP + D-Fructose 1,6-bisphosphate (R00756, EC 2.7.1.11). Catalysed by 6-phosphofructokinase 1: pfkA (FP1614).
4. D-Fructose 1,6-bisphosphate <=> Glycerone phosphate + D-Glyceraldehyde 3-phosphate. Reaction R01068 (fbaA), as in step 5 of module M00165.
5. Glycerone phosphate <=> D-Glyceraldehyde 3-phosphate. Reaction R01015 (tpiA), as in step 1 of module M00002.
6. D-Glyceraldehyde 3-phosphate <=> 3-Phospho-D-glyceroyl phosphate. Reaction R01061 (gapA2, gapA1, gapA3), as in step 2 of module M00002.
7. 3-Phospho-D-glyceroyl phosphate <=> 3-Phospho-D-glycerate. Reaction R01512 (pgk), as in step 3 of module M00002.
8. 3-Phospho-D-glycerate <=> 2-Phospho-D-glycerate. Reaction R01518 (gpmI), as in step 4 of module M00002.
9. 2-Phospho-D-glycerate <=> Phosphoenolpyruvate. Reaction R00658 (eno), as in step 5 of module M00002.
10. Phosphoenolpyruvate => Pyruvate. Reaction R00200 (pykA), as in step 6 of module M00002.

Serine biosynthesis, glycerate-3P => serine (module M00020, partly present)
1. 3-Phospho-D-glycerate => 3-Phosphonooxypyruvate. 3-Phospho-D-glycerate + NAD+ <=> 3-Phosphonooxypyruvate + NADH + H+ (R01513, EC 1.1.1.95). Catalysed by D-3-phosphoglycerate dehydrogenase / 2-oxoglutarate reductase: FP0064, serA (FP0639).
2. 3-Phosphonooxypyruvate => O-Phospho-L-serine. O-Phospho-L-serine + 2-Oxoglutarate <=> 3-Phosphonooxypyruvate + L-Glutamate (R04173, EC 2.6.1.52). Catalysed by phosphoserine aminotransferase: serC (FP0640).
3. O-Phospho-L-serine => L-Serine. Reaction R00582. No gene is listed for this step.

Propanoyl-CoA metabolism, propanoyl-CoA => succinyl-CoA (module M00741, partly present)
1. Propanoyl-CoA => (S)-Methylmalonyl-CoA. Reaction R01859. No gene is listed for this step.
2. (S)-Methylmalonyl-CoA => (R)-Methylmalonyl-CoA. (R)-Methylmalonyl-CoA <=> (S)-Methylmalonyl-CoA (R02765, EC 5.1.99.1). Catalysed by methylmalonyl-CoA/ethylmalonyl-CoA epimerase: FP0237.
3. (R)-Methylmalonyl-CoA <=> Succinyl-CoA (R00833, EC 5.4.99.2). Catalysed by methylmalonyl-CoA mutase: mutA (FP1121), mutB (FP1123).

Further reactions
- Acetyl-CoA => Malonyl-CoA. ATP + Acetyl-CoA + HCO3- <=> ADP + Orthophosphate + Malonyl-CoA (R00742, EC 6.4.1.2). Catalysed by acetyl-CoA carboxylase, biotin carboxylase subunit: accC (FP2377); acetyl-CoA carboxylase carboxyl transferase subunit alpha: accA (FP0613); acetyl-CoA carboxylase carboxyl transferase subunit beta: accD (FP0322); acetyl-CoA carboxylase biotin carboxyl carrier protein: accB (FP2378).
- Crotonoyl-CoA <=> (S)-3-Hydroxybutanoyl-CoA. (S)-3-Hydroxybutanoyl-CoA <=> Crotonoyl-CoA + H2O (R03026, EC 4.2.1.150). Catalysed by short-chain-enoyl-CoA hydratase: crt (FP0049).
- (S)-3-Hydroxybutanoyl-CoA <=> Acetoacetyl-CoA. (S)-3-Hydroxybutanoyl-CoA + NAD+ <=> Acetoacetyl-CoA + NADH + H+ (R01975, EC 1.1.1.35). Catalysed by 3-hydroxyacyl-CoA dehydrogenase: FP1723.
- Acetoacetyl-CoA <=> Acetyl-CoA. 2 Acetyl-CoA <=> CoA + Acetoacetyl-CoA (R00238, EC 2.3.1.9). Catalysed by acetyl-CoA C-acetyltransferase: FP0770, FP1586.
- (2S)-Ethylmalonyl-CoA <=> (2R)-Ethylmalonyl-CoA (R09979, EC 5.1.99.1). Catalysed by methylmalonyl-CoA/ethylmalonyl-CoA epimerase: FP0237.
- Glycine => L-Serine. 5,10-Methylenetetrahydrofolate + Glycine + H2O <=> Tetrahydrofolate + L-Serine (R00945, EC 2.1.2.1). Catalysed by glycine hydroxymethyltransferase: glyA (FP0681).
- Acetate => Acetyl-CoA. ATP + Acetate + CoA <=> AMP + Diphosphate + Acetyl-CoA (R00235, EC 6.2.1.1). Catalysed by acetyl-CoA synthetase: acsA (FP0942).
- 10-Formyltetrahydrofolate => 5,10-Methenyltetrahydrofolate. 5,10-Methenyltetrahydrofolate + H2O <=> 10-Formyltetrahydrofolate + H+ (R01655, EC 3.5.4.9). Catalysed by methylenetetrahydrofolate dehydrogenase (NADP+) / methenyltetrahydrofolate cyclohydrolase: folD (FP1475).
- 5,10-Methenyltetrahydrofolate => 5,10-Methylenetetrahydrofolate. 5,10-Methylenetetrahydrofolate + NADP+ <=> 5,10-Methenyltetrahydrofolate + NADPH (R01220, EC 1.5.1.5). Catalysed by methylenetetrahydrofolate dehydrogenase (NADP+) / methenyltetrahydrofolate cyclohydrolase: folD.
- Oxaloacetate => Phosphoenolpyruvate. ATP + Oxaloacetate <=> ADP + Phosphoenolpyruvate + CO2 (R00341, EC 4.1.1.49). Catalysed by phosphoenolpyruvate carboxykinase (ATP): pckA (FP2375).
- (S)-Malate <=> Pyruvate + CO2. (S)-Malate + NADP+ <=> Pyruvate + CO2 + NADPH + H+ (R00216, EC 1.1.1.40). Catalysed by malate dehydrogenase (oxaloacetate-decarboxylating)(NADP+): maeB (FP2123).
- L-Serine => O-Acetyl-L-serine. L-Serine + Acetyl-CoA <=> O-Acetyl-L-serine + CoA (R00586, EC 2.3.1.30). Catalysed by serine O-acetyltransferase: FP1248, FP1253.
- D-Ribose 5-phosphate <=> 5-Phospho-alpha-D-ribose 1-diphosphate. ATP + D-Ribose 5-phosphate <=> AMP + 5-Phospho-alpha-D-ribose 1-diphosphate (R01049, EC 2.7.6.1). Catalysed by ribose-phosphate pyrophosphokinase: prsA (FP0147).
- (Z)-But-2-ene-1,2,3-tricarboxylate <=> (2S,3R)-3-Hydroxybutane-1,2,3-tricarboxylate. (2S,3R)-3-Hydroxybutane-1,2,3-tricarboxylate <=> (Z)-But-2-ene-1,2,3-tricarboxylate + H2O (R04425, EC 4.2.1.99). Catalysed by aconitate hydratase A / 2-methylisocitrate dehydratase: acnA.
- Pyruvate => Acetyl-CoA. Pyruvate + CoA + NAD+ <=> Acetyl-CoA + CO2 + NADH + H+ (R00209, EC 1.2.1.104). Catalysed by pyruvate dehydrogenase E1 component subunit alpha: pdhA (FP1385); pyruvate dehydrogenase E1 component subunit beta: pdhB (FP0337); dihydrolipoyl dehydrogenase: lpdA2, lpdA1; pyruvate dehydrogenase E2 component (dihydrolipoyllysine-residue acetyltransferase): pdhC (FP1384).
- Crotonoyl-CoA => Butanoyl-CoA. Butanoyl-CoA + NAD+ <=> Crotonoyl-CoA + NADH + H+ (R01171, EC 1.3.1.44). Catalysed by enoyl-[acyl-carrier protein] reductase / trans-2-enoyl-CoA reductase (NAD+): FP1842.
- (S)-3-Hydroxybutanoyl-CoA <=> Acetoacetyl-CoA. (S)-3-Hydroxybutanoyl-CoA + NADP+ <=> Acetoacetyl-CoA + NADPH + H+ (R01976, EC 1.1.1.157). Catalysed by 3-hydroxybutyryl-CoA dehydrogenase: FP0997, FP1911.
- 2-Oxoglutarate => Succinyl-CoA. 2-Oxoglutarate + CoA + NAD+ <=> Succinyl-CoA + CO2 + NADH + H+ (R08549, EC 1.2.1.105). Catalysed by 2-oxoglutarate dehydrogenase E1 component: sucA; dihydrolipoyl dehydrogenase: lpdA2, lpdA1; 2-oxoglutarate dehydrogenase E2 component (dihydrolipoamide succinyltransferase): bfmBB, sucB.
- alpha-D-Glucose 6-phosphate <=> beta-D-Fructose 6-phosphate (R02740, EC 5.3.1.9). Catalysed by glucose-6-phosphate isomerase: pgi.
- L-Serine => Ammonia + Pyruvate. L-Serine <=> Pyruvate + Ammonia (R00220, EC 4.3.1.17, 4.3.1.19). Catalysed by L-serine dehydratase: sdaA (FP0884); threonine dehydratase: ilvA (FP0445).

Modules complete in this genome
- Citrate cycle, first carbon oxidation, oxaloacetate => 2-oxoglutarate (M00010)
- Citrate cycle, second carbon oxidation, 2-oxoglutarate => oxaloacetate (M00011)
- Glycolysis, core module involving three-carbon compounds (M00002)
- PRPP biosynthesis, ribose-5P => PRPP (M00005)
- Pentose phosphate pathway, non-oxidative phase, fructose-6P => ribose-5P (M00007)
- Citrate cycle (TCA cycle, Krebs cycle) (M00009)
- Glycine cleavage system (M00621)
- Pyruvate oxidation, pyruvate => acetyl-CoA (M00307)
